A KEGG organism pathway
Organism: Escherichia coli O6:K2:H1 CFT073 (UPEC) (Prokaryotes > Bacteria > Enterobacteria > Escherichia)
Projected from a reference pathway through KEGG orthologs, so not all of it need apply to this organism.

Reactions:
Propenoyl-CoA <=> 3-Hydroxypropionyl-CoA. 3-Hydroxypropionyl-CoA <=> Propenoyl-CoA + H2O (R03045, EC 4.2.1.17). Catalysed by 3-hydroxyacyl-CoA dehydrogenase / enoyl-CoA hydratase / 3-hydroxybutyryl-CoA epimerase: c2886; 3-hydroxyacyl-CoA dehydrogenase / enoyl-CoA hydratase / 3-hydroxybutyryl-CoA epimerase / enoyl-CoA isomerase: fadB (c4793).
beta-Alanine <=> 3-Oxopropanoate. beta-Alanine + 2-Oxoglutarate <=> 3-Oxopropanoate + L-Glutamate (R00908, EC 2.6.1.19). Catalysed by 4-aminobutyrate aminotransferase / (S)-3-amino-2-methylpropionate transaminase / 5-aminovalerate transaminase: gabT (c3210).
beta-Alanine => Pantothenate. ATP + (R)-Pantoate + beta-Alanine <=> AMP + Diphosphate + Pantothenate (R02473, EC 6.3.2.1). Catalysed by pantoate--beta-alanine ligase: panC (c0164).
L-Aspartate => beta-Alanine. L-Aspartate <=> beta-Alanine + CO2 (R00489, EC 4.1.1.11, 4.1.1.15). Catalysed by aspartate 1-decarboxylase: panD (c0160); glutamate decarboxylase: gadB (c1922), gadA (c4328).
5,6-Dihydrouracil <=> Uracil. 5,6-Dihydrouracil + NAD+ <=> Uracil + NADH + H+ (R00977, EC 1.3.1.1). Catalysed by dihydropyrimidine dehydrogenase (NAD+) subunit PreT: yeiT (c2679); dihydropyrimidine dehydrogenase (NAD+) subunit PreA: yeiA (c2680).
5,6-Dihydrouracil <=> 3-Ureidopropionate. 5,6-Dihydrouracil + H2O <=> 3-Ureidopropionate (R02269, EC 3.5.2.2). Catalysed by dihydropyrimidinase: ygeZ (c3451).
4-Aminobutyraldehyde => 4-Aminobutanoate. 4-Aminobutyraldehyde + NAD+ + H2O <=> 4-Aminobutanoate + NADH + H+ (R02549, EC 1.2.1.19). Catalysed by aminobutyraldehyde dehydrogenase: ydcW (c1869).

Compounds on the reference map, across all species:
Acetyl-CoA; L-Aspartate; Malonyl-CoA; beta-Alanine; Propanoyl-CoA; Uracil; L-Histidine; 3-Oxopropanoate; Spermidine; 4-Aminobutanoate; Malonate; Carnosine; 5,6-Dihydrouracil; 4-Aminobutyraldehyde; Spermine; Propynoate; Pantothenate; Propenoyl-CoA; 1,3-Diaminopropane; 3-Hydroxypropanoate; N-Acetyl-beta-alanine; beta-Alanyl-N(pi)-methyl-L-histidine; beta-Alanyl-CoA; 3-Ureidopropionate; D-4'-Phosphopantothenate; Quinolinate; beta-Alanyl-L-arginine; beta-Alanyl-L-lysine; 3-Aminopropanal; 3-Hydroxypropionyl-CoA; beta-Nitropropanoate; 3-Aminopropiononitrile

Name of this pathway: beta-Alanine metabolism - Escherichia coli O6:K2:H1 CFT073 (UPEC)
KEGG pathway ecc00410
Class: Metabolism > Metabolism of other amino acids

Related pathways:
Fatty acid biosynthesis; Pyrimidine metabolism; Alanine, aspartate and glutamate metabolism; Arginine and proline metabolism; Cyanoamino acid metabolism; Propanoate metabolism; Pantothenate and CoA biosynthesis
